De Novo Triacylglycerol Biosynthesis TG(10:0/a-25:0/i-13:0) (SMP0105128, PW106169)

Organism: Rattus norvegicus
Category: Metabolic

Description:
A triglyceride (TG, triacylglycerol, TAG, or triacylglyceride) is an ester derived from glycerol and three fatty acids. Triglycerides are the main constituents of body fat in humans and other animals, as well as vegetable fat. They are also present in the blood to enable the bidirectional transference of adipose fat and blood glucose from the liver, and are a major component of human skin oils (Wikipedia). De novo biosynthesis of triglycerides is also known as the phosphatidic acid pathway, and it is mainly associated with the liver and adipose tissue. All membrane-localized enzymes are coloured dark green in the image. First, dihydroxyacetone phosphate (or glycerone phosphate) from glycolysis is used by the cytosolic enzyme glycerol-3-phosphate dehydrogenase [NAD(+)] to synthesize sn-glycerol 3-phosphate. Second, the mitochondrial outer membrane enzyme glycerol-3-phosphate acyltransferase esterifies an acyl-group to the sn-1 position of sn-glycerol 3-phosphate to form 1-acyl-sn-glycerol 3-phosphate (lysophosphatidic acid or LPA). The next three steps are localized to the endoplasmic reticulum membrane. The enzyme 1-acyl-sn-glycerol-3-phosphate acyltransferase converts LPA into phosphatidic acid (1,2-diacyl-sn-glycerol 3-phosphate) by esterifying an acyl-group to the sn-2 position of the glycerol backbone. Next, magnesium-dependent phosphatidate phosphatase catalyzes the conversion of phosphatidic acid into diacylglycerol. Last, the enzyme diacylglycerol O-acyltransferase synthesizes triacylglycerol from diacylglycerol and a fatty acyl-CoA.

Reactions and transport:
1. NADH + Dihydroxyacetone phosphate + Hydrogen Ion => NAD + Glycerol 3-phosphate; catalysed by Glycerol-3-phosphate dehydrogenase [NAD(+)], cytoplasmic (Gpd1l)
2. Decanoyl-CoA + Glycerol 3-phosphate => Coenzyme A + LPA(10:0/0:0); catalysed by Glycerol-3-phosphate acyltransferase 2, mitochondrial (Gpat2)
3. Transport: LPA(10:0/0:0) [Mitochondrial Outer Membrane] => LPA(10:0/0:0) [Endoplasmic Reticulum Membrane]
4. Anteisopentacosanoyl-CoA + LPA(10:0/0:0) => Coenzyme A + PA(10:0/a-25:0); catalysed by 1-acylglycerol-3-phosphate O-acyltransferase 1
5. Water + PA(10:0/a-25:0) => DG(10:0/a-25:0/0:0) + Phosphate; catalysed by Lipin 2
6. Isotridecanoyl-CoA + DG(10:0/a-25:0/0:0) => Coenzyme A + TG(10:0/a-25:0/i-13:0); catalysed by Diacylglycerol O-acyltransferase (Dgat1)

Linked pathways:
Glycolysis via Dihydroxyacetone phosphate

Proteins:
Glycerol-3-phosphate dehydrogenase [NAD(+)] (Gpd1l, D3ZAP9); Glycerol-3-phosphate acyltransferase 2, mitochondrial (Gpat2, D3ZI76); 1-acylglycerol-3-phosphate O-acyltransferase 1; Lipin 2; Diacylglycerol O-acyltransferase 1 (Dgat1, Q9ERM3)

Metabolites:
Anteisopentacosanoyl-CoA; Coenzyme A; DG(10:0/a-25:0/0:0); Decanoyl-CoA; Dihydroxyacetone phosphate; Glycerol 3-phosphate; Hydrogen Ion; Isotridecanoyl-CoA; LPA(10:0/0:0); NAD; NADH; PA(10:0/a-25:0); Phosphate; TG(10:0/a-25:0/i-13:0); Water